# Protein export - Escherichia coli O25b:K100:H4-ST131 EC958 (UPEC)
KEGG pathway ecos03060
Organism: Escherichia coli O25b:K100:H4-ST131 EC958 (UPEC) (Prokaryotes > Bacteria > Enterobacteria > Escherichia)
Derived from the reference map by orthology, which does not show that the pathway is active here.
Class: Genetic Information Processing > Folding, sorting and degradation

## Genes
* secA (EC958_0239): preprotein translocase SecA [K03070; EC 7.4.2.8]
* secB (EC958_4017): protein-export protein SecB [K03071]
* secD (EC958_0546): protein-export membrane protein SecD [K03072]
* secE (EC958_5092): preprotein translocase subunit SecE [K03073]
* secF (EC958_0547): protein-export membrane protein SecF [K03074]
* secG (EC958_3575): protein-export membrane protein SecG [K03075]
* secY (EC958_3693): putative ATPase subunit of translocase [K03076]
* lepB (EC958_2874): signal peptidase I [K03100; EC 3.4.21.89]
* lspA (EC958_0159): signal peptidase II [K03101; EC 3.4.23.36]
* EC958_2912: signal recognition particle protein [K03106; EC 3.6.5.4]
* ftsY (EC958_3858): cell division protein FtsY [K03110]
* tatA (EC958_4318): sec-independent twin-arginine translocase subunit TatA [K03116]
* tatB (EC958_4319): sec-independent protein twin-arginine translocase subunit TatB [K03117]
* tatC (EC958_4320): sec-independent protein twin-arginine translocase subunit TatC [K03118]
* yajC (EC958_0545): hypothetical protein [K03210]
* yidC (EC958_4179): Membrane protein insertase YidC [K03217]
* EC958_0745: hypothetical protein [K03425]
* secM (EC958_0238): secretion monitor SecM [K13301]
